One subsystem of PSTv6 (gregmedlock/psy_recon), a genome-scale metabolic model of an organism or community that the file does not name: 4 reactions and 4 genes.

- NAD + Phosphate + Glyceraldehyde3-phosphate ⇌ NADH + 1,3-Bisphospho-D-glycerate in the cytosol. glyceraldehyde-3-phosphate dehydrogenase (NAD) (EC 1.2.1.12, 1.2.1.13, 1.2.1.59), encoded by PSPTO_1287.
- 2-Phospho-D-glycerate ⇌ H2O + Phosphoenolpyruvate in the cytosol. enolase (EC 4.2.1.11), encoded by PSPTO_1554.
- H2O + D-fructose-1,6-bisphosphate → H+ + Phosphate + D-fructose-6-phosphate in the cytosol. fructose-bisphosphatase (EC 3.1.3.11), encoded by PSPTO_5168.
- Glucose-1-phosphate ⇌ D-glucose-6-phosphate in the cytosol. phosphoglucomutase (EC 5.4.2.2, 5.4.2.5), encoded by PSPTO_0083.

Genes: PSPTO_1287, PSPTO_1554, PSPTO_5168, PSPTO_0083

Subsystem: Glycolysis / Gluconeogenesis